# Phenylalanine metabolism - Rhizobium etli CIAT 652
KEGG pathway rec00360
Organism: Rhizobium etli CIAT 652 (Prokaryotes > Bacteria > Alphaproteobacteria > Rhizobium)
Derived from the reference map by orthology, which does not show that the pathway is active here.
Class: Metabolism > Amino acid metabolism

Reactions
- trans-Cinnamate => cis-3-(3-Carboxyethenyl)-3,5-cyclohexadiene-1,2-diol. trans-Cinnamate + Oxygen + NADH + H+ <=> cis-3-(3-Carboxyethenyl)-3,5-cyclohexadiene-1,2-diol + NAD+ (R06783, EC 1.14.12.19). Catalysed by 3-phenylpropionate/trans-cinnamate dioxygenase ferredoxin reductase component: RHECIAT_CH0001444, mocFch (RHECIAT_CH0002771), mocFa (RHECIAT_PA0000367); 3-phenylpropionate/trans-cinnamate dioxygenase ferredoxin component: mocEch (RHECIAT_CH0002769), mocEa (RHECIAT_PA0000368).
- 5-Carboxy-2-pentenoyl-CoA => (3S)-3-Hydroxyadipyl-CoA. 5-Carboxy-2-pentenoyl-CoA + H2O <=> (3S)-3-Hydroxyadipyl-CoA (R06942, EC 4.2.1.17). Catalysed by enoyl-CoA hydratase: fadB1 (RHECIAT_CH0000394).
- (3S)-3-Hydroxyadipyl-CoA => 3-Oxoadipyl-CoA. (3S)-3-Hydroxyadipyl-CoA + NAD+ <=> 3-Oxoadipyl-CoA + NADH + H+ (R06941, EC 1.1.1.157). Catalysed by 3-hydroxybutyryl-CoA dehydrogenase: hbdA1 (RHECIAT_CH0002306), hbdA2 (RHECIAT_CH0004064).
- Phenylpropanoate => cis-3-(Carboxy-ethyl)-3,5-cyclo-hexadiene-1,2-diol. Phenylpropanoate + Oxygen + NADH + H+ <=> cis-3-(Carboxy-ethyl)-3,5-cyclo-hexadiene-1,2-diol + NAD+ (R06782, EC 1.14.12.19). Catalysed by 3-phenylpropionate/trans-cinnamate dioxygenase ferredoxin reductase component: RHECIAT_CH0001444, mocFch, mocFa; 3-phenylpropionate/trans-cinnamate dioxygenase ferredoxin component: mocEch, mocEa.
- Phenylpyruvate <=> L-Phenylalanine. L-Phenylalanine + 2-Oxoglutarate <=> Phenylpyruvate + L-Glutamate (R00694, EC 2.6.1.1, 2.6.1.57, 2.6.1.9). Catalysed by aspartate aminotransferase: aatAch (RHECIAT_CH0003154), aatAc (RHECIAT_PC0000620); histidinol-phosphate aminotransferase: hisCch1 (RHECIAT_CH0001429), hisCch2 (RHECIAT_CH0004081), hisCch3 (RHECIAT_CH0004298), hisCb (RHECIAT_PB0000278); aromatic-amino-acid transaminase: RHECIAT_PC0000466.
- D-Phenylalanine => Phenylpyruvate. D-Phenylalanine + H2O + Quinone <=> Phenylpyruvate + Ammonia + Hydroquinone (R01374, EC 1.4.5.1). Catalysed by D-amino-acid dehydrogenase: dadA (RHECIAT_PC0000659).
- Phenylpyruvate => 2-Hydroxyphenylacetate. Phenylpyruvate + Oxygen <=> 2-Hydroxyphenylacetate + CO2 (R01372, EC 1.13.11.27). Catalysed by 4-hydroxyphenylpyruvate dioxygenase: RHECIAT_CH0001826.
- D-Phenylalanine <=> Phenylpyruvate. D-Phenylalanine + 2-Oxoglutarate <=> Phenylpyruvate + D-Glutamate (R01582, EC 2.6.1.21). Catalysed by D-alanine transaminase: RHECIAT_CH0002065.
- 2-Phenylacetamide => Phenylacetic acid. 2-Phenylacetamide + H2O <=> Phenylacetic acid + Ammonia (R02540, EC 3.5.1.4). Catalysed by amidase: RHECIAT_PC0000213.
- L-Phenylalanine => N-Acetyl-L-phenylalanine. Acetyl-CoA + L-Phenylalanine <=> CoA + N-Acetyl-L-phenylalanine (R00693, EC 2.3.1.53). Catalysed by L-phenylalanine/L-methionine N-acetyltransferase: RHECIAT_CH0002984.
- L-Phenylalanine => 2-Phenylacetamide. L-Phenylalanine + Oxygen <=> 2-Phenylacetamide + CO2 (R00698, EC 1.11.1.21). Catalysed by catalase-peroxidase: katG (RHECIAT_PC0000007).
- Phenethylamine <=> Phenylacetaldehyde. Phenethylamine + Oxygen + H2O <=> Phenylacetaldehyde + Ammonia + Hydrogen peroxide (R02613, EC 1.4.3.4). Catalysed by monoamine oxidase: RHECIAT_PA0000322.
- L-Phenylalanine => L-Tyrosine. Tetrahydrobiopterin + L-Phenylalanine + Oxygen <=> Dihydrobiopterin + L-Tyrosine + H2O (R01795, EC 1.14.16.1). Catalysed by phenylalanine-4-hydroxylase: phhA (RHECIAT_CH0001823).
- Phenylethyl alcohol <=> Phenylacetaldehyde. Phenylethyl alcohol + NAD+ <=> Phenylacetaldehyde + NADH + H+ (R02611, EC 1.1.1.90). Catalysed by aryl-alcohol dehydrogenase: RHECIAT_PB0000141, RHECIAT_PB0000147, RHECIAT_PC0000920.

Compounds on the reference map, across all species
Pyruvate; Acetyl-CoA; Succinate; L-Phenylalanine; L-Tyrosine; Acetaldehyde; Succinyl-CoA; Fumarate; Phenylpyruvate; trans-Cinnamate; Benzoyl-CoA; Phenylacetyl-CoA; 2-Hydroxy-2,4-pentadienoate; Phenylacetaldehyde; 4-Hydroxyphenylacetate; 3-(2-Hydroxyphenyl)propanoate; trans-2-Hydroxycinnamate; alpha-Oxo-benzeneacetic acid; 3-Oxoadipyl-CoA; D-Phenylalanine; 2-Phenylacetamide; 2-Hydroxy-3-phenylpropenoate; N-Acetyl-L-phenylalanine; 4-Hydroxy-2-oxopentanoate; 3-(2,3-Dihydroxyphenyl)propanoate; Phenylacetylglutamine; 2-Hydroxy-6-oxonona-2,4-diene-1,9-dioate; Phenethylamine; 3-Hydroxyphenylacetate; Phenylacetylglycine; Phenyllactate; Phenylpropanoate; 2-Hydroxyphenylacetate; Phenylethyl alcohol; 2,6-Dihydroxyphenylacetate; Phenylacetic acid; 3-(3-Hydroxyphenyl)propanoic acid; cis-3-(Carboxy-ethyl)-3,5-cyclo-hexadiene-1,2-diol; trans-3-Hydroxycinnamate; cis-3-(3-Carboxyethenyl)-3,5-cyclohexadiene-1,2-diol; trans-2,3-Dihydroxycinnamate; 2-Hydroxy-6-ketononatrienedioate; 5-Carboxy-2-pentenoyl-CoA; (3S)-3-Hydroxyadipyl-CoA; Phenylglyoxylyl-CoA; 3-Oxo-5,6-dehydrosuberyl-CoA; 3-Oxo-5,6-dehydrosuberyl-CoA semialdehyde; 2-Oxepin-2(3H)-ylideneacetyl-CoA; 2-(1,2-Epoxy-1,2-dihydrophenyl)acetyl-CoA; Polyporic acid

Related pathways
- Glycolysis / Gluconeogenesis; Citrate cycle (TCA cycle); Tyrosine metabolism; Benzoate degradation; Phenylalanine, tyrosine and tryptophan biosynthesis; Styrene degradation
